Cardiolipin Biosynthesis CL(14:0/20:0/22:0/23:0) (PW203300)

Organism: Homo sapiens
Category: Metabolic

Description
Cardiolipin (CL) is an important component of the inner mitochondrial membrane where it constitutes about 20% of the total lipid composition. It is essential for the optimal function of numerous enzymes that are involved in mitochondrial energy metabolism (Wikipedia). Cardiolipin biosynthesis occurs mainly in the mitochondria, but there also exists an alternative synthesis route for CDP-diacylglycerol that takes place in the endoplasmic reticulum. This second route may supplement this pathway. All membrane-localized enzymes are coloured dark green in the image. First, dihydroxyacetone phosphate (or glycerone phosphate) from glycolysis is used by the cytosolic enzyme glycerol-3-phosphate dehydrogenase [NAD(+)] to synthesize sn-glycerol 3-phosphate. Second, the mitochondrial outer membrane enzyme glycerol-3-phosphate acyltransferase esterifies an acyl-group to the sn-1 position of sn-glycerol 3-phosphate to form 1-acyl-sn-glycerol 3-phosphate (lysophosphatidic acid or LPA). Third, the enzyme 1-acyl-sn-glycerol-3-phosphate acyltransferase converts LPA into phosphatidic acid (PA or 1,2-diacyl-sn-glycerol 3-phosphate) by esterifying an acyl-group to the sn-2 position of the glycerol backbone. PA is then transferred to the inner mitochondrial membrane to continue cardiolipin synthesis. Fourth, magnesium-dependent phosphatidate cytidylyltransferase catalyzes the conversion of PA into CDP-diacylglycerol. Fifth, CDP-diacylglycerol--glycerol-3-phosphate 3-phosphatidyltransferase synthesizes phosphatidylglycerophosphate (PGP). Sixth, phosphatidylglycerophosphatase and protein-tyrosine phosphatase dephosphorylates PGP to form phosphatidylglycerol (PG). Last, cardiolipin synthase catalyzes the synthesis of cardiolipin by transferring a phosphatidyl group from a second CDP-diacylglycerol to PG. It requires a divalent metal cation cofactor.

References
PMID 16678169, PMID 21173190, PMID 22409430, PMID 16460752